Psychrobacter_sp__A36_bc80__testmultiplegenomes_RAST_fbamodel_SEED_model (TheMEMOLab/SalmonMicrobialGenomeAtlas_SMGA): Pentose phosphate pathway
Organism: Psychrobacter sp.
9 reactions and 13 genes.
The model file names no subsystems; reactions are grouped by the subsystem or pathway that their identifiers have in BiGG, VMH, KEGG or MetaCyc, so a group may be only a fragment of its pathway.

- Glyceraldehyde3-phosphate + Sedoheptulose7-phosphate <=> D-fructose-6-phosphate + D-Erythrose4-phosphate in the cytosol_0. sedoheptulose 7 phosphate D glyceraldehyde 3 phosphate glyceronetransferase (EC 2.2.1.2), encoded by Psychrobacter_sp._A36_bc80__testmultiplegenomes.RAST.CDS.2416 or Psychrobacter_sp._A36_bc80__testmultiplegenomes.RAST.CDS.2415.
- Glyceraldehyde3-phosphate + Sedoheptulose7-phosphate <=> ribose-5-phosphate + D-Xylulose5-phosphate in the cytosol_0. Sedoheptulose 7 phosphate D glyceraldehyde 3 phosphate glycolaldehyde transferase (EC 2.2.1.1), encoded by Psychrobacter_sp._A36_bc80__testmultiplegenomes.RAST.CDS.1758 or Psychrobacter_sp._A36_bc80__testmultiplegenomes.RAST.CDS.1759 or Psychrobacter_sp._A36_bc80__testmultiplegenomes.RAST.CDS.1757 or Psychrobacter_sp._A36_bc80__testmultiplegenomes.RAST.CDS.1756.
- ribose-5-phosphate <=> D-Ribulose5-phosphate in the cytosol_0. D ribose 5 phosphate aldose ketose isomerase (EC 5.3.1.6), encoded by Psychrobacter_sp._A36_bc80__testmultiplegenomes.RAST.CDS.2782.
- D-Ribulose5-phosphate <=> D-Xylulose5-phosphate in the cytosol_0. D-Ribulose-5-phosphate 3-epimerase (EC 5.1.3.1), encoded by Psychrobacter_sp._A36_bc80__testmultiplegenomes.RAST.CDS.1542 or Psychrobacter_sp._A36_bc80__testmultiplegenomes.RAST.CDS.1543.
- ATP + ribose-5-phosphate <=> AMP + H+ + PRPP in the cytosol_0. ATP D ribose 5 phosphate diphosphotransferase (EC 2.7.6.1), encoded by Psychrobacter_sp._A36_bc80__testmultiplegenomes.RAST.CDS.346.
- ATP + D-Ribose => ADP + H+ + ribose-5-phosphate in the cytosol_0. ATP:D-ribose 5-phosphotransferase (EC 2.7.1.15), encoded by Psychrobacter_sp._A36_bc80__testmultiplegenomes.RAST.CDS.1255.
- ADP + H+ + deoxyribose-5-phosphate <=> ATP + Thyminose in the cytosol_0. Deoxyribokinase (EC 2.7.1.15), encoded by Psychrobacter_sp._A36_bc80__testmultiplegenomes.RAST.CDS.1255.
- H2O + Gluconolactone => H+ + GLCN in the cytosol_0. D-Glucono-1,5-lactone lactonohydrolase (EC 3.1.1.17), encoded by Psychrobacter_sp._A36_bc80__testmultiplegenomes.RAST.CDS.3377.
- ATP + GLCN => ADP + H+ + 6-Phospho-D-gluconate in the cytosol_0. ATP:D-Gluconate 6-phosphotransferase (EC 2.7.1.12), encoded by Psychrobacter_sp._A36_bc80__testmultiplegenomes.RAST.CDS.2587.

Genes: Psychrobacter_sp._A36_bc80__testmultiplegenomes.RAST.CDS.2782, Psychrobacter_sp._A36_bc80__testmultiplegenomes.RAST.CDS.1542, Psychrobacter_sp._A36_bc80__testmultiplegenomes.RAST.CDS.1543, Psychrobacter_sp._A36_bc80__testmultiplegenomes.RAST.CDS.2416, Psychrobacter_sp._A36_bc80__testmultiplegenomes.RAST.CDS.2415, Psychrobacter_sp._A36_bc80__testmultiplegenomes.RAST.CDS.346, Psychrobacter_sp._A36_bc80__testmultiplegenomes.RAST.CDS.1758, Psychrobacter_sp._A36_bc80__testmultiplegenomes.RAST.CDS.1759, Psychrobacter_sp._A36_bc80__testmultiplegenomes.RAST.CDS.1757, Psychrobacter_sp._A36_bc80__testmultiplegenomes.RAST.CDS.1756, Psychrobacter_sp._A36_bc80__testmultiplegenomes.RAST.CDS.2587, Psychrobacter_sp._A36_bc80__testmultiplegenomes.RAST.CDS.1255, Psychrobacter_sp._A36_bc80__testmultiplegenomes.RAST.CDS.3377